One subsystem of 2702.338 (emmamglass/bacterialvaginosis_interactions), a genome-scale metabolic model of Gardnerella vaginalis: 3 reactions and 2 genes.
The model file names no subsystems; reactions are grouped by the subsystem or pathway that their identifiers have in BiGG, VMH, KEGG or MetaCyc, so a group may be only a fragment of its pathway.
The model names genes by KEGG entries, such as now:GBF35_11770. These are probably homologs, not this organism's own genes.

1. (R)-Prunasin beta-D-glucohydrolase, EC 3.2.1.118
   H2O + (R)-Prunasin <-> Mandelonitrile + ALPHA-D-GLUCOSE  (cytosol)
   Genes: now:GBF35_11770 or noa:BKM31_32915

2. amygdalin beta-glucosidase, EC 3.2.1.117
   (R)-Prunasin + ALPHA-D-GLUCOSE <-> (R)-Amygdalin + H2O  (cytosol)
   Genes: now:GBF35_11770 or noa:BKM31_32915

3. rxn40387_c
   UDP-glucose + (R)-Prunasin <-> UDP + (R)-Amygdalin  (cytosol)

Genes: now:GBF35_11770, noa:BKM31_32915

Subsystem: Cyanoamino acid metabolism